One subsystem of 1217716.3 (emmamglass/ProbioticsAndWomensHealth), a genome-scale metabolic model of Acinetobacter ursingii NIPH 706: 5 reactions and 2 genes.
The model file names no subsystems; reactions are grouped by the subsystem or pathway that their identifiers have in BiGG, VMH, KEGG or MetaCyc, so a group may be only a fragment of its pathway.
Identifiers like hhy:Halhy_6584 are KEGG genes, often of other species, which seem to stand in for this genome's matching genes.

1. 5alpha-cholest-7-en-3beta-ol, NAD(P)H:oxygen 5-oxidoreductase, EC 1.14.21.6
   Episterol + NADP <-> 5-Dehydroepisterol + NADPH + H+  (cytosol)
   Genes: hhy:Halhy_6584

2. R07491, EC 1.14.21.6, 1.3.3.-
   Episterol <-> 2 H+ + 5-Dehydroepisterol  (cytosol)
   Genes: hhy:Halhy_6584

3. rxn07317, EC 1.14.21.6
   delta7-Avenasterol <-> 5-Dehydroavenasterol + 2 H+  (cytosol)
   Genes: hhy:Halhy_6584

4. Delta7-Sterol-C5(6)-Desaturase, EC 1.14.21.6
   Lathosterol + NADPH + O2 + H+ -> Provitamin D3 + 2 H2O + NADP  (cytosol)
   Genes: hhy:Halhy_6584

5. cholesterol ester acylhydrolase, EC 3.1.1.13
   Cholesterol ester + H2O <-> Cholesterol + Carboxylic acid + H+  (cytosol)
   Genes: marj:MARI_12610

Subsystem: Steroid biosynthesis